Purine metabolism in an organism or community that the file does not name
Subsystem of models (egreen18/LrGG_GEM), a genome-scale metabolic model of an organism or community that the file does not name. It holds 38 reactions and 27 genes.
The model file names no subsystems; reactions are grouped by the subsystem or pathway that their identifiers have in BiGG, VMH, KEGG or MetaCyc, so a group may be only a fragment of its pathway.

- PRPP + HYXN -> PPi + H+ + IMP in the cytosol. IMP:diphosphate phospho-D-ribosyltransferase (EC 2.4.2.8), encoded by G_LGG_RS12035.
- IMP + GTP + L-Aspartate -> 2 H+ + Phosphate + Adenylosuccinate + GDP in the cytosol. IMP:L-aspartate ligase (GDP-forming) (EC 6.3.4.4), encoded by G_LGG_RS00665.
- Adenylosuccinate <-> AMP + Fumarate in the cytosol. N6-(1,2-dicarboxyethyl)AMP AMP-lyase (fumarate-forming) (EC 4.3.2.2), encoded by G_LGG_RS05160.
- SAICAR <-> H+ + Fumarate + AICAR in the cytosol. 1-(5'-Phosphoribosyl)-5-amino-4-(N-succinocarboxamide)-imidazole AMP-lyase (EC 4.3.2.2), encoded by G_LGG_RS05160.
- 10-Formyltetrahydrofolate + AICAR <-> Tetrahydrofolate + FAICAR in the cytosol. 10-Formyltetrahydrofolate:5'-phosphoribosyl-5-amino-4-imidazolecarboxamide formyltransferase (EC 2.1.2.3), encoded by G_LGG_RS15680 and G_LGG_RS14530 and G_LGG_RS15750 and G_LGG_RS15235.
- 10-Formyltetrahydrofolate + GAR <-> H+ + Tetrahydrofolate + N-Formyl-GAR in the cytosol. 10-Formyltetrahydrofolate:5'-phosphoribosylglycinamide formyltransferase (EC 2.1.2.2), encoded by G_LGG_RS08695.
- IMP + H2O <-> FAICAR in the cytosol. IMP 1,2-hydrolase (decyclizing) (EC 2.1.2.3, 3.5.4.10), encoded by G_LGG_RS15680 and G_LGG_RS14530 and G_LGG_RS15750 and G_LGG_RS15235.
- IMP + H2O -> Phosphate + Inosine in the cytosol. Inosine 5'-monophosphate phosphohydrolase (EC 3.1.3.5, 3.1.3.99), encoded by G_LGG_RS03485.
- IMP + H2O + NAD <-> H+ + NADH + XMP in the cytosol. IMP:NAD+ oxidoreductase (EC 1.1.1.205), encoded by G_LGG_RS01220.
- ATP + H2O + L-Glutamine + XMP -> PPi + 3 H+ + AMP + L-Glutamate + GMP in the cytosol. Xanthosine-5'-phosphate:L-glutamine amido-ligase (AMP-forming) (EC 6.3.5.2), encoded by G_LGG_RS10670 and G_LGG_RS09485.
- 2 H+ + NADPH + GMP -> IMP + NADP + NH3 in the cytosol. inosine-5'-phosphate:NADP+ oxidoreductase (aminating) (EC 1.7.1.7, 1.6.6.8), encoded by G_LGG_RS04205.
- H2O + GMP -> Phosphate + Guanosine in the cytosol. Guanosine 5'-monophosphate phosphohydrolase (EC 3.1.3.5), encoded by G_LGG_RS03485.
- H+ + ATP + GMP <-> ADP + GDP in the cytosol. ATP:GMP phosphotransferase (EC 2.7.4.8), encoded by G_LGG_RS09700 and G_LGG_RS08045.
- H2O + XMP -> Phosphate + Xanthosine in the cytosol. Xanthosine 5'-phosphate phosphohydrolase (EC 3.1.3.5), encoded by G_LGG_RS03485.
- H+ + ATP + AMP <-> 2 ADP in the cytosol. ATP:AMP phosphotransferase (EC 2.7.4.3), encoded by G_LGG_RS11785.
- 5-Hydroxy-2-oxo-4-ureido-2,5-dihydro-1H-imidazole-5-carboxylate -> CO2 + (R)-Allantoin in the cytosol. rxn04457, no gene assigned.
- PRPP + Adenine -> PPi + H+ + AMP in the cytosol. AMP:diphosphate phospho-D-ribosyltransferase (EC 2.4.2.8, 2.4.2.7), encoded by G_LGG_RS07680.
- PRPP + H2O + L-Glutamine -> PPi + H+ + L-Glutamate + 5-Phosphoribosylamine in the cytosol. 5-phosphoribosylamine:diphosphate phospho-alpha-D-ribosyltransferase (glutamate-amidating) (EC 2.4.2.14), encoded by G_LGG_RS08705.
- ATP + Glycine + 5-Phosphoribosylamine -> H+ + ADP + Phosphate + GAR in the cytosol. 5-Phospho-D-ribosylamine:glycine ligase (ADP-forming) (EC 6.3.4.13), encoded by G_LGG_RS08685.
- ATP + GDP <-> ADP + GTP in the cytosol. ATP:GDP phosphotransferase (EC 2.7.4.6), encoded by G_LGG_RS03450.
- H2O + AMP <-> Phosphate + Adenosine in the cytosol. Adenosine 5'-monophosphate phosphohydrolase (EC 3.1.3.5), encoded by G_LGG_RS03485.
- H+ + H2O + Adenosine -> NH3 + Inosine in the cytosol. Adenosine aminohydrolase (EC 3.5.4.4), encoded by G_LGG_RS10600.
- PRPP + Guanine -> PPi + H+ + GMP in the cytosol. GMP:diphosphate 5-phospho-alpha-D-ribosyltransferase (EC 2.4.2.22, 2.4.2.8, 2.4.2.7), encoded by G_LGG_RS12035.
- ATP + L-Aspartate + 5'-Phosphoribosyl-4-carboxy-5-aminoimidazole -> H+ + ADP + Phosphate + SAICAR in the cytosol. 1-(5-Phosphoribosyl)-5-amino-4-carboxyimidazole:L-aspartate ligase (ADP-forming) (EC 6.3.2.6), encoded by G_LGG_RS08725.
- ATP + IDP <-> ADP + ITP in the cytosol. ATP:IDP phosphotransferase (EC 2.7.4.6), encoded by G_LGG_RS03450.
- ATP + GTP <-> 2 H+ + AMP + Guanosine 5'-triphosphate,3'-diphosphate in the cytosol. ATP:GTP 3'-diphosphotransferase (EC 2.7.6.5), encoded by G_LGG_RS07535.
- ATP + 5'-Phosphoribosylformylglycinamidine <-> H+ + ADP + Phosphate + AIR in the cytosol. 2-(Formamido)-N1-(5-phosphoribosyl)acetamidine cyclo-ligase (ADP-forming) (EC 6.3.3.1), encoded by G_LGG_RS08700.
- H+ + H2O + Guanine -> NH3 + XAN in the cytosol. Guanine aminohydrolase (EC 3.5.4.3), encoded by G_LGG_RS05515.
- PRPP + XAN -> PPi + H+ + XMP in the cytosol. XMP:pyrophosphate phosphoribosyltransferase (EC 2.4.2.22, 2.4.2.8), encoded by G_LGG_RS12035 or G_LGG_RS05145.
- H2O + dGMP -> Phosphate + Deoxyguanosine in the cytosol. 2'-Deoxyguanosine 5'-monophosphate phosphohydrolase (EC 3.1.3.5), encoded by G_LGG_RS03485.
- ATP + Deoxyguanosine <-> H+ + ADP + dGMP in the cytosol. ATP:deoxyguanosine 5'-phosphotransferase (EC 2.7.1.113), encoded by G_LGG_RS05855.
- H+ + ATP + dGMP <-> ADP + dGDP in the cytosol. ATP:(d)GMP phosphotransferase (EC 2.7.4.12, 2.7.4.8), encoded by G_LGG_RS09700 and G_LGG_RS08045.
- ATP + dGDP <-> ADP + dGTP in the cytosol. ATP:dGDP phosphotransferase (EC 2.7.4.6), encoded by G_LGG_RS03450.
- ATP + Deoxyadenosine <-> H+ + ADP + dAMP in the cytosol. ATP:deoxyadenosine 5'-phosphotransferase (EC 2.7.1.76), encoded by G_LGG_RS05855.
- H+ + ATP + dAMP <-> ADP + dADP in the cytosol. ATP:dAMP phosphotransferase (EC 2.7.4.3, 2.7.4.11), encoded by G_LGG_RS11785.
- ATP + dADP <-> ADP + dATP in the cytosol. ATP:dADP phosphotransferase (EC 2.7.4.6), encoded by G_LGG_RS03450.
- H2O + dAMP -> Phosphate + Deoxyadenosine in the cytosol. 2'-Deoxyadenosine 5'-monophosphate phosphohydrolase (EC 3.1.3.5), encoded by G_LGG_RS03485.
- H+ + H2O + Deoxyadenosine -> NH3 + Deoxyinosine in the cytosol. Deoxyadenosine aminohydrolase (EC 3.5.4.4), encoded by G_LGG_RS10600.

Genes: G_LGG_RS12035, G_LGG_RS05160, G_LGG_RS04205, G_LGG_RS11785, G_LGG_RS03485, G_LGG_RS10670, G_LGG_RS09485, G_LGG_RS05855, G_LGG_RS07680, G_LGG_RS08705, G_LGG_RS03450, G_LGG_RS00665, G_LGG_RS09700, G_LGG_RS08045, G_LGG_RS08725, G_LGG_RS05145, G_LGG_RS15680, G_LGG_RS14530, G_LGG_RS15750, G_LGG_RS15235, G_LGG_RS08685, G_LGG_RS07535, G_LGG_RS08700, G_LGG_RS01220, G_LGG_RS05515, G_LGG_RS08695, G_LGG_RS10600